KBase model GCF_000006765.1: Cofactor and Prosthetic Group Biosynthesis
Organism: Pseudomonas aeruginosa PAO1
5 reactions and 9 genes.
The model file names no subsystems; reactions are grouped by the subsystem or pathway that their identifiers have in BiGG, VMH, KEGG or MetaCyc, so a group may be only a fragment of its pathway.

- S-Adenosyl-L-methionine + S + Dethiobiotin → L-Methionine + H+ + BIOT + 5'-Deoxyadenosine in the cytosol. Biotin synthase (EC 2.8.1.6), encoded by bioB.
- NADH + H+ + 2-C-methyl-D-erythritol2-4-cyclodiphosphate → H2O + NAD + 1-Hydroxy-2-methyl-2-butenyl 4-diphosphate in the cytosol. 2C-methyl-D-erythritol 2,4 cyclodiphosphate dehydratase, encoded by gcpE.
- ATP + L-Tyrosine + L-Cysteine + 1-deoxy-D-xylulose5-phosphate → H2O + CO2 + PPi + AMP + L-Alanine + 2 H+ + 4-Methyl-5--2-phosphoethyl-thiazole + 4-Hydroxy-benzylalcohol in the cytosol. thiazole phosphate synthesis, encoded by PA2062 and PA0380 and thiG and PA2958 and PA2103 and PA0813.
- S-Adenosyl-L-methionine + 2 H+ + Cobalt-precorrin 2 ⇌ S-Adenosyl-homocysteine + Cobalt-precorrin 3 in the cytosol. Cobalt-precorrin-2 C(20)-methyltransferase (EC 2.1.1.151), encoded by cobI.
- S-Adenosyl-L-methionine + 2-Demethylmenaquinone 8 → S-Adenosyl-homocysteine + H+ + Menaquinone 8 in the cytosol. S-adenosylmethione:2-demethylmenaquinone methyltransferase, no gene assigned.